Inorganic Ion Transport and Metabolism in an organism or community that the file does not name
Subsystem of SRR9220472.asm1 (Gibbons-Lab/2021_microbiome_course_data), a genome-scale metabolic model of an organism or community that the file does not name. It holds 44 reactions and 39 genes.
The model file names no subsystems; reactions are grouped by the subsystem or pathway that their identifiers have in BiGG, VMH, KEGG or MetaCyc, so a group may be only a fragment of its pathway.

1. Calcium / sodium antiporter (1:1) (CAt6pp)
   Calcium [cytosol] + Sodium [periplasm] ⇌ Calcium [periplasm] + Sodium [cytosol]

2. Copper (Cu+2) ABC transporter (periplasm) (CU2abcpp), EC 3.6.3.4
   ATP [cytosol] + Copper [cytosol] + H2O [cytosol] → ADP [cytosol] + Copper [periplasm] + H+ [cytosol] + Phosphate [cytosol]
   Genes: k141_17_22 or k141_20_51

3. Iron (II) transport via ABC system (periplasm) (FE2abcpp)
   ATP [cytosol] + Fe2+ [periplasm] + H2O [cytosol] → ADP [cytosol] + Fe2+ [cytosol] + H+ [cytosol] + Phosphate [cytosol]
   Genes: k141_7_166 or k141_7_170 or k141_7_231

4. Iron (II) transport in via proton symport (periplasm) (FE2t2pp)
   Fe2+ [periplasm] + H+ [periplasm] → Fe2+ [cytosol] + H+ [cytosol]
   Genes: k141_16_47

5. Iron transport from ferric-dicitrate via ABC system (periplasm) (FE3DCITabcpp)
   ATP [cytosol] + Fe(III)dicitrate [periplasm] + H2O [cytosol] → ADP [cytosol] + 2 Citrate [cytosol] + Iron (Fe3+) [cytosol] + H+ [cytosol] + Phosphate [cytosol]
   Genes: k141_20_444 or k141_7_325 or k141_7_495

6. Iron (III) transport via ABC system (periplasm to cytoplasm) (FE3abcpp), EC 3.6.3.30
   ATP [cytosol] + Iron (Fe3+) [periplasm] + H2O [cytosol] → ADP [cytosol] + Iron (Fe3+) [cytosol] + H+ [cytosol] + Phosphate [cytosol]
   Genes: k141_15_151

7. Fe-enterobactin transport via ABC system (periplasm) (FEENTERabcpp), EC 3.6.3.34
   ATP [cytosol] + Fe-enterobactin [periplasm] + H2O [cytosol] → ADP [cytosol] + Fe-enterobactin [cytosol] + H+ [cytosol] + Phosphate [cytosol]
   Genes: k141_7_495

8. Fe-enterobactin reduction (Fe(III)-unloading) (FEENTERR1)
   FADH2 + 2 Fe-enterobactin → 2 Enterochelin + FAD + 2 Fe2+ + 2 H+  (cytosol)

9. Enterochelin transport (secretion periplasm) (FEENTERtex)
   Enterochelin [periplasm] + H+ [periplasm] → Enterochelin [extracellular space] + H+ [cytosol]

10. Hydrogen sulfide oxidation (H2SO)
   Hydrogen sulfide + 2 O2 → 2 H+ + Sulfate  (cytosol)
   Genes: none (spontaneous)

11. Mercury (Hg+2) ABC transporter (periplasm) (HG2abcpp)
   ATP [cytosol] + H2O [cytosol] + Mercury charged 2 [cytosol] → ADP [cytosol] + H+ [cytosol] + Mercury charged 2 [periplasm] + Phosphate [cytosol]
   Genes: k141_17_22 or k141_20_51

12. Potassium transport in via proton symport (periplasm) (Kt2pp)
   H+ [periplasm] + Potassium [periplasm] → H+ [cytosol] + Potassium [cytosol]
   Genes: k141_6_6 or k141_7_552

13. Magnesium (Mg+2) ABC transporter (ubtake, periplasm) (MG2uabcpp), EC 3.6.3.2
   ATP [cytosol] + H2O [cytosol] + Magnesium [periplasm] → ADP [cytosol] + H+ [cytosol] + Magnesium [cytosol] + Phosphate [cytosol]
   Genes: k141_15_81 or k141_8_3

14. Sodium proton antiporter (H:NA is 2) (periplasm) (NAt3_2pp)
   2 H+ [periplasm] + Sodium [cytosol] → 2 H+ [cytosol] + Sodium [periplasm]
   Genes: k141_7_147

15. Ammonia reversible transport (periplasm) (NH4tpp)
   Ammonium [periplasm] ⇌ Ammonium [cytosol]
   Genes: k141_20_117 (can also be spontaneous)

16. O2 transport via diffusion (periplasm) (O2tpp)
   O2 [periplasm] ⇌ O2 [cytosol]
   Genes: none (spontaneous)

17. Phosphate transport via ABC system (uptake, periplasm) (PIuabcpp), EC 3.6.3.27
   ATP [cytosol] + H2O [cytosol] + Phosphate [periplasm] → ADP [cytosol] + H+ [cytosol] + 2 Phosphate [cytosol]
   Genes: (k141_20_297 and k141_20_299) or (k141_20_297 and k141_20_298 and k141_20_299) or (k141_20_296 and k141_20_297 and k141_20_298 and k141_20_299)

18. Salmochelin S4 Fe III transport via ABC system periplasm (SALCHS4FEabcpp)
   ATP [cytosol] + H2O [cytosol] + Salmochelin-S4-Fe-III [periplasm] → ADP [cytosol] + H+ [cytosol] + Phosphate [cytosol] + Salmochelin-S4-Fe-III [cytosol]
   Genes: k141_7_495

19. Salmochelin S4 Fe III reduction Fe III unloading (SALCHS4FER1)
   FADH2 + 2 Salmochelin-S4-Fe-III → FAD + 2 Fe2+ + 4 H+ + 2 Salmochelin-S4  (cytosol)

20. Salmochelin S4 transport secretion periplasm (SALCHS4tex)
   H+ [periplasm] + Salmochelin-S4 [periplasm] → H+ [cytosol] + Salmochelin-S4 [extracellular space]

21. Selenite transport via diffusion, cytosol (SELTt)
   Selenite [extracellular space] ⇌ Selenite [cytosol]

22. Selenatenate transport via ABC system (periplasm) (SELabcpp)
   ATP [cytosol] + H2O [cytosol] + Selenate [periplasm] → ADP [cytosol] + H+ [cytosol] + Phosphate [cytosol] + Selenate [cytosol]
   Genes: k141_15_151 or k141_20_208 or k141_7_46 or (k141_12_17 and k141_20_208)

23. SELt
   Selenate [extracellular space] ⇌ Selenate [cytosol]

24. Selenate transport via proton symport (periplasm) (SELtpp)
   2 H+ [periplasm] + Selenate [periplasm] → 2 H+ [cytosol] + Selenate [cytosol]
   Genes: k141_7_231 or k141_9_24

25. Selenite ABC transporter (periplasm) (SLNTabcpp)
   ATP [cytosol] + H2O [cytosol] + Selenite [periplasm] → ADP [cytosol] + H+ [cytosol] + Phosphate [cytosol] + Selenite [cytosol]
   Genes: k141_7_46

26. Selenite transport via proton symport (periplasm) (SLNTtpp)
   H+ [periplasm] + Selenite [periplasm] → H+ [cytosol] + Selenite [cytosol]
   Genes: k141_7_231 or k141_9_24

27. Sulfate transport via ABC system (periplasm) (SULabcpp), EC 3.6.3.25
   ATP [cytosol] + H2O [cytosol] + Sulfate [periplasm] → ADP [cytosol] + H+ [cytosol] + Phosphate [cytosol] + Sulfate [cytosol]
   Genes: k141_20_128 or k141_20_208 or k141_5_9 or k141_7_231 or k141_7_46 or k141_9_24 or (k141_12_17 and k141_20_208)

28. Thiosulfate transport via ABC system (periplasm) (TSULabcpp), EC 3.6.3.25
   ATP [cytosol] + H2O [cytosol] + Thiosulfate [periplasm] → ADP [cytosol] + H+ [cytosol] + Phosphate [cytosol] + Thiosulfate [cytosol]
   Genes: k141_7_231 or k141_7_46 or k141_9_24 or (k141_12_17 and k141_20_208)

29. Cadmium (Cd+2) ABC transporter (periplasm) (CD2abcpp), EC 3.6.3.3, 3.6.3.46
   ATP [cytosol] + Cadmium [cytosol] + H2O [cytosol] → ADP [cytosol] + Cadmium [periplasm] + H+ [cytosol] + Phosphate [cytosol]
   Genes: k141_17_22 or k141_20_51

30. Cadmium (+2) transport in via permease (no H+) (CD2tpp)
   Cadmium [periplasm] → Cadmium [cytosol]

31. Cadmium (Cd+2) transport out via proton antiport (periplasm) (CD2t3pp)
   Cadmium [cytosol] + H+ [periplasm] → Cadmium [periplasm] + H+ [cytosol]
   Genes: k141_15_143

32. Chloride transport out via proton antiport (2:1) (periplasm) (CLt3_2pp)
   2 Chloride [cytosol] + H+ [periplasm] → 2 Chloride [periplasm] + H+ [cytosol]
   Genes: k141_20_61 or k141_9_13

33. Chloride ion transport in via diffusion (periplasm) (CLtipp)
   Chloride [periplasm] → Chloride [cytosol]
   Genes: k141_20_61

34. Cobalt (Co+2) ABC transporter (periplasm) (COBALT2abcpp)
   ATP [cytosol] + Co2+ [cytosol] + H2O [cytosol] → ADP [cytosol] + Co2+ [periplasm] + H+ [cytosol] + Phosphate [cytosol]
   Genes: k141_17_22 or k141_20_51 or (k141_7_536 and k141_7_549)

35. Cobalt II transport via ABC system periplasm I (Cobalt2abcppI)
   ATP [cytosol] + Co2+ [periplasm] + H2O [cytosol] → ADP [cytosol] + Co2+ [cytosol] + H+ [cytosol] + Phosphate [cytosol]
   Genes: k141_7_157 or (k141_7_536 and k141_7_549)

36. Cobalt (Co+2) transport out via proton antiport (periplasm) (COBALT2t3pp)
   Co2+ [cytosol] + H+ [periplasm] → Co2+ [periplasm] + H+ [cytosol]
   Genes: k141_15_143

37. Manganese (Mn+2) transport out via proton antiport (periplasm) (MN2t3pp)
   H+ [periplasm] + Manganese [cytosol] → H+ [cytosol] + Manganese [periplasm]
   Genes: k141_15_143

38. Manganese Mn2 transport via ABC system periplasm (MNabc_1), EC 3.6.3.35
   ATP [cytosol] + H2O [cytosol] + Manganese [periplasm] → ADP [cytosol] + H+ [cytosol] + Manganese [cytosol] + Phosphate [cytosol]
   Genes: k141_7_231 or k141_7_495

39. Nickle (Ni+2) ABC transporter (periplasm) (NI2abcpp), EC 3.6.3.24
   ATP [cytosol] + H2O [cytosol] + Nickel [cytosol] → ADP [cytosol] + H+ [cytosol] + Nickel [periplasm] + Phosphate [cytosol]
   Genes: k141_17_22 or k141_20_51

40. Nickel transport via ABC system (uptake, periplasm) (NI2uabcpp), EC 3.6.3.24
   ATP [cytosol] + H2O [cytosol] + Nickel [periplasm] → ADP [cytosol] + H+ [cytosol] + Nickel [cytosol] + Phosphate [cytosol]
   Genes: k141_15_81 or k141_7_157 or (k141_15_88 and k141_15_89) or (k141_7_536 and k141_7_549) or (k141_15_88 and k141_15_89 and k141_7_260) or (k141_15_88 and k141_20_320 and k141_7_15) or (k141_15_89 and k141_7_13 and k141_7_260)

41. Nickle (Ni+2) transport out via proton antiport (periplasm) (NI2t3pp)
   H+ [periplasm] + Nickel [cytosol] → H+ [cytosol] + Nickel [periplasm]
   Genes: k141_15_143

42. Zinc (Zn+2) ABC transporter, efflux (periplasm) (ZN2abcpp), EC 3.6.3.5
   ATP [cytosol] + H2O [cytosol] + Zinc [cytosol] → ADP [cytosol] + H+ [cytosol] + Phosphate [cytosol] + Zinc [periplasm]
   Genes: k141_17_22 or k141_20_51

43. Zinc (Zn+2) transport via ABC system (periplasm) (ZNabcpp), EC 3.6.3.5
   ATP [cytosol] + H2O [cytosol] + Zinc [periplasm] → ADP [cytosol] + H+ [cytosol] + Phosphate [cytosol] + Zinc [cytosol]
   Genes: k141_18_18 or k141_7_231 or k141_7_325

44. Zinc (Zn+2) transport out via proton antiport (periplasm) (ZN2t3pp)
   H+ [periplasm] + Zinc [cytosol] → H+ [cytosol] + Zinc [periplasm]
   Genes: k141_15_143

Genes: k141_17_22, k141_20_51, k141_15_143, k141_20_61, k141_9_13, k141_7_536, k141_7_549, k141_7_157, k141_7_166, k141_7_170, k141_7_231, k141_16_47, k141_20_444, k141_7_325, k141_7_495, k141_15_151, k141_6_6, k141_7_552, k141_15_81, k141_8_3, k141_7_147, k141_20_117, k141_15_88, k141_15_89, k141_7_260, k141_20_320, k141_7_15, k141_7_13, k141_20_297, k141_20_299, k141_20_298, k141_20_296, k141_20_208, k141_7_46, k141_12_17, k141_9_24, k141_20_128, k141_5_9, k141_18_18